Cysteine and methionine metabolism in Campylobacter fetus subsp. fetus 82-40
Subsystem of 360106.6 (emmamglass/PATHGENN), a genome-scale metabolic model of Campylobacter fetus subsp. fetus 82-40. It holds 17 reactions and 15 genes.
The model file names no subsystems; reactions are grouped by the subsystem or pathway that their identifiers have in BiGG, VMH, KEGG or MetaCyc, so a group may be only a fragment of its pathway.
Gene identifiers with a prefix, such as cff:CFF8240_0896, appear to be sequence matches in KEGG and can belong to other species.

- Acetyl-CoA + L-Serine <-> O-Acetyl-L-serine + CoA in the cytosol. Serine Acetyltransferase (EC 2.3.1.30), encoded by cff:CFF8240_0896 or mek:MSKOL_1342.
- H2S + O-Acetyl-L-serine -> Acetate + L-Cysteine in the cytosol. Cysteine Synthase (EC 2.5.1.47, 2.5.1.65), encoded by cff:CFF8240_0922.
- Mercaptopyruvate + L-Glutamate <-> L-Cysteine + 2-Oxoglutarate in the cytosol. CGT (EC 2.6.1.1, 2.6.1.3), encoded by cff:CFF8240_0897.
- L-Cysteate + 2-Oxoglutarate <-> 3-Sulfopyruvate + L-Glutamate in the cytosol. L-Cysteate:2-oxoglutarate aminotransferase (EC 2.6.1.1), encoded by cff:CFF8240_0897.
- 3-Sulfinoalanine + 2-Oxoglutarate <-> 3-Sulfinopyruvate + L-Glutamate in the cytosol. 3-Sulfino-L-Alanine:2-Oxoglutarate Aminotransferase (EC 2.6.1.1), encoded by cff:CFF8240_0897.
- (2R)-3-Sulfolactate + NAD <-> NADH + H+ + 3-Sulfopyruvate in the cytosol. (R)-2-hydroxyacid:NAD+ oxidoreductase (EC 1.1.1.272, 1.1.1.337), encoded by cft:CFF04554_0913.
- 5-Methylthioadenosine + H2O <-> 5-Methylthio-D-ribose + Adenine in the cytosol. 5'-methylthioadenosine nucleosidase (EC 3.2.2.16, 3.2.2.9), encoded by cff:CFF8240_1515 or mip:AXH82_09970.
- H2O + S-Adenosyl-homocysteine <-> Adenine + S-Ribosylhomocysteine in the cytosol. S-Adenosyl-L-homocysteine homocysteinylribohydrolase (EC 3.2.2.9), encoded by cff:CFF8240_1515 or mip:AXH82_09970.
- S-Ribosylhomocysteine -> N-(3-Oxododecanoyl)homoserine lactone + Homocysteine in the cytosol. S-(5-deoxy-D-ribos-5-yl)-L-homocysteine homocysteine-lyase[(4S)-4,5-dihydroxypentan-2,3-dione-forming] (EC 4.4.1.21), encoded by cff:CFF8240_0111.
- Homocysteine + 5-Methyltetrahydrofolate <-> L-Methionine + Tetrahydrofolate in the cytosol. 5-Methyltetrahydrofolate:L-homocysteine S-methyltransferase (EC 2.1.1.13), encoded by daa:AKL17_2636.
- H2O + ATP + L-Methionine -> Phosphate + PPi + S-Adenosyl-L-methionine + H+ in the cytosol. Methionine Adenosyltransferase (EC 2.5.1.6), encoded by cff:CFF8240_0721.
- DNA cytosine + S-Adenosyl-L-methionine <-> DNA 5-methylcytosine + S-Adenosyl-homocysteine + H+ in the cytosol. DNA (cytosine-5-)-methyltransferase (EC 2.1.1.37), encoded by ank:AnaeK_3948.
- Homocysteine + 5-Methyltetrahydropteroyltri-L-glutamate -> L-Methionine + Tetrahydropteroyltri-L-glutamate in the cytosol. 5-Methyltetrahydropteroyltriglutamate---Homocysteine S-Methyltransferase (EC 2.1.1.14), encoded by cff:CFF8240_0877.
- methylthioribose-1-phosphate <-> methylthioribulose-1-phosphate in the cytosol. 5-Methylthio-5-deoxy-D-ribose-1-phosphate ketol-isomerase (EC 5.3.1.23), encoded by aae:aq_2114.
- Succinyl-CoA + L-Homoserine -> O-Succinyl-L-homoserine + CoA in the cytosol. Homoserine O-Succinyltransferase (EC 2.3.1.46), encoded by cff:CFF8240_0613.
- Acetyl-CoA + L-Homoserine -> CoA + O-Acetyl-L-homoserine in the cytosol. Acetyl-CoA:L-homoserine O-acetyltransferase (EC 2.3.1.31), encoded by cff:CFF8240_0613.
- O-Acetyl-L-homoserine + H2S -> Acetate + Homocysteine in the cytosol. O-Acetyl-L-Homoserine:Hydrogen Sulfide S-(3-Amino-3-Carboxypropyl)Transferase (EC 2.5.1.49, 4.2.99.10), encoded by cff:CFF8240_0919.